Valine Leucine and Isoleucine Metabolism in Escherichia coli W
Subsystem of all_models_refined (auz107/DS_Lab), a genome-scale metabolic model of Escherichia coli W. It holds 15 reactions and 18 genes.

- H+ + 2 Pyruvate => S 2 Acetolactate + CO2 in the cytosol. acetolactate synthase (EC 2.2.1.6), encoded by (ECW_m0077 and ECW_m0078) or (ECW_m3968 and ECW_m3969) or (ECW_m4064 and ECW_m4065).
- R 2 3 Dihydroxy 3 methylbutanoate + Nicotinamide adenine dinucleotide phosphate <=> H+ + S 2 Acetolactate + Nicotinamide adenine dinucleotide phosphate reduced in the cytosol. ketol acid reductoisomerase 2 3 dihydroxy 3 methylbutanoate (EC 1.1.1.383, 1.1.1.86), encoded by ECW_m4073.
- R 2 3 Dihydroxy 3 methylbutanoate => 3 Methyl 2 oxobutanoate + H2O in the cytosol. dihydroxy acid dehydratase 2 3 dihydroxy 3 methylbutanoate (EC 4.2.1.9), encoded by ECW_m4070.
- 3 Methyl 2 oxobutanoate + H2O + Acetyl CoA => H+ + 3 Carboxy 3 hydroxy 4 methylpentanoate + Coenzyme A in the cytosol. 2 isopropylmalate synthase (EC 2.3.3.13), encoded by ECW_m0074.
- H2O + 2 Isopropylmaleate <=> 3 Carboxy 3 hydroxy 4 methylpentanoate in the cytosol. 2 isopropylmalate hydratase (EC 4.2.1.33), encoded by ECW_m0071 and ECW_m0072.
- L Valine + 2 Oxoglutarate <=> 3 Methyl 2 oxobutanoate + L Glutamate in the cytosol. valine transaminase (EC 2.6.1.42, 2.6.1.6), encoded by ECW_m4069.
- L Isoleucine + 2 Oxoglutarate <=> L Glutamate + S 3 Methyl 2 oxopentanoate in the cytosol. isoleucine transaminase (EC 2.6.1.42), encoded by ECW_m4069.
- L Glutamate + 4 Methyl 2 oxopentanoate => L Leucine + 2 Oxoglutarate in the cytosol. leucine transaminase irreversible (EC 2.6.1.42, 2.6.1.6, 2.6.1.67), encoded by ECW_m4069 or ECW_m4419.
- 3 Carboxy 2 hydroxy 4 methylpentanoate + Nicotinamide adenine dinucleotide => H+ + 3 Carboxy 4 methyl 2 oxopentanoate + Nicotinamide adenine dinucleotide reduced in the cytosol. 3 isopropylmalate dehydrogenase (EC 1.1.1.85), encoded by ECW_m0073.
- H+ + 3 Carboxy 4 methyl 2 oxopentanoate => 4 Methyl 2 oxopentanoate + CO2 in the cytosol. 2 Oxo 4 methyl 3 carboxypentanoate decarboxylation (EC 1.1.1.85), encoded by ECW_m0073.
- 3 Carboxy 2 hydroxy 4 methylpentanoate <=> H2O + 2 Isopropylmaleate in the cytosol. 3 isopropylmalate dehydratase (EC 4.2.1.33), encoded by ECW_m0071 and ECW_m0072.
- L Threonine => 2 Oxobutanoate + Ammonium in the cytosol. L threonine deaminase (EC 4.3.1.19), encoded by ECW_m3386 or ECW_m1984 or ECW_m3007 or ECW_m4071.
- H+ + 2 Oxobutanoate + Pyruvate => S 2 Aceto 2 hydroxybutanoate + CO2 in the cytosol. 2 aceto 2 hydroxybutanoate synthase (EC 2.2.1.6), encoded by (ECW_m3968 and ECW_m3969) or (ECW_m0077 and ECW_m0078).
- H+ + S 2 Aceto 2 hydroxybutanoate + Nicotinamide adenine dinucleotide phosphate reduced <=> Nicotinamide adenine dinucleotide phosphate + R 2 3 Dihydroxy 3 methylpentanoate in the cytosol. ketol acid reductoisomerase 2 Acetolactate (EC 1.1.1.86), encoded by ECW_m4073.
- R 2 3 Dihydroxy 3 methylpentanoate => H2O + S 3 Methyl 2 oxopentanoate in the cytosol. Dihydroxy acid dehydratase 2 3 dihydroxy 3 methylpentanoate (EC 4.2.1.9), encoded by ECW_m4070.

Genes: ECW_m3968, ECW_m3969, ECW_m0077, ECW_m0078, ECW_m4064, ECW_m4065, ECW_m4070, ECW_m4069, ECW_m0073, ECW_m0071, ECW_m0072, ECW_m0074, ECW_m4073, ECW_m4419, ECW_m3386, ECW_m1984, ECW_m3007, ECW_m4071